One subsystem of C_beijerinckii_13821 (DriesClose/Validation-PaRMMoSaHN), a genome-scale metabolic model of an organism or community that the file does not name: 4 reactions and 4 genes.

1. Ethanol:NADP+ oxidoreductase, EC 1.1.1.2
   NADP + Ethanol <-> H+ + NADPH + Acetaldehyde  (cytosol)
   Genes: EGBHEG_00935 or EGBHEG_03285

2. Glycerol:NADP+ oxidoreductase, EC 1.1.1.2
   NADP + Glycerol <-> H+ + NADPH + D-Glyceraldehyde  (cytosol)
   Genes: EGBHEG_00935 or EGBHEG_03285 or EGBHEG_13255 or EGBHEG_14870

3. indole-3-ethanol:NADP+ oxidoreductase, EC 1.1.1.2
   NADP + Tryptophol <-> H+ + NADPH + Indoleacetaldehyde  (cytosol)
   Genes: EGBHEG_00935 or EGBHEG_03285

4. 6-Hydroxyhexanoate:NADP+ oxidoreductase, EC 1.1.1.2
   NADP + 6-Hydroxyhexanoate <-> H+ + NADPH + 6-Oxohexanoate  (cytosol)
   Genes: EGBHEG_00935 or EGBHEG_03285

Genes: EGBHEG_00935, EGBHEG_03285, EGBHEG_13255, EGBHEG_14870

Subsystem: traumatin and (Z)-3-hexen-1-yl acetate biosynthesis